Path2Models BMID000000141502: Reactions with no subsystem (part 2 of 7)
Organism: Escherichia coli O139:H28 (strain E24377A / ETEC)
979 reactions and 763 genes.

- 2 an oxidized cytochrome cL + a primary alcohol <=> 2 a reduced cytochrome cL + aldehyde in the intracellular. MNXR37386_i (EC 1.1.2.7), encoded by MetaCyc_GH7P_379_MONOMER or MetaCyc_GH7P_1647_MONOMER or MetaCyc_GH7P_3460_MONOMER.
- a primary alcohol + 2 an oxidized cytochrome c550 <=> aldehyde + 2 a reduced cytochrome c550 in the intracellular. MNXR37387_i (EC 1.1.2.8), encoded by MetaCyc_GH7P_379_MONOMER or MetaCyc_GH7P_1647_MONOMER or MetaCyc_GH7P_3460_MONOMER.
- a primary alcohol + phosphate <=> phosphate monoester (0) + H2O in the intracellular. phosphate-monoester phosphohydrolase (EC 3.1.3.1, 3.1.3.2), encoded by MetaCyc_GH7P_4588_MONOMER or MetaCyc_GH7P_3037_MONOMER or MetaCyc_GH7P_408_MONOMER.
- H2O + NAD(+) + a primary alcohol <=> H(+) + NADH(2-) + alkyl hydroperoxide in the intracellular. MNXR62107_i (EC 1.8.1.-), encoded by MetaCyc_GH7P_622_MONOMER.
- [protein]-disulfide + H2O + a primary alcohol <=> alkyl hydroperoxide + 2 peptidyl-cysteine in the intracellular. MNXR61450_i (EC 1.11.1.15), encoded by MetaCyc_GH7P_621_MONOMER or MetaCyc_GH7P_1651_MONOMER or MetaCyc_GH7P_2743_MONOMER.
- thioredoxin + alkyl hydroperoxide <=> thioredoxin disulfide + H2O + a primary alcohol in the intracellular. MNXR63926_i (EC 1.11.1.15), encoded by MetaCyc_GH7P_1523_MONOMER or MetaCyc_GH7P_621_MONOMER or MetaCyc_GH7P_1651_MONOMER or MetaCyc_GH7P_2743_MONOMER.
- H2O + acetyl ester <=> H(+) + acetate + a primary alcohol in the intracellular. Acetic-ester acetylhydrolase (EC 3.1.1.6), encoded by MetaCyc_GH7P_512_MONOMER.
- acceptor beta-D-glucuronoside + H2O <=> a primary alcohol + D-glucuronate in the intracellular. MNXR61891_i (EC 3.2.1.31), encoded by MetaCyc_GH7P_1810_MONOMER.
- H2O + glycerol 1-phosphodiester <=> H(+) + sn-glycerol 3-phosphate(2-) + a primary alcohol in the intracellular. Glycerophosphodiester glycerophosphohydrolase (EC 3.1.4.46), encoded by MetaCyc_GH7P_2518_MONOMER or MetaCyc_GH7P_3906_MONOMER.
- Ubiquinone-8 + sn-glycerol 3-phosphate(2-) <=> ubiquinol-8 + glycerone phosphate in the intracellular. MNXR55516_i (EC 1.1.5.3, 1.1.99.5), encoded by MetaCyc_GH7P_2523_MONOMER or MetaCyc_GH7P_2521_MONOMER or MetaCyc_GH7P_2522_MONOMER or MetaCyc_GH7P_3881_MONOMER.
- glycerone phosphate + an electron-transfer-related quinol <=> an electron-transfer-related quinone + sn-glycerol 3-phosphate(2-) in the intracellular. MNXR49865_i (EC 1.1.5.3), encoded by MetaCyc_GH7P_2523_MONOMER or MetaCyc_GH7P_2521_MONOMER or MetaCyc_GH7P_2522_MONOMER or MetaCyc_GH7P_3881_MONOMER.
- pyruvate + an electron-transfer-related quinol <=> an electron-transfer-related quinone + (R)-lactate in the intracellular. MNXR49244_i (EC 1.1.5.-), encoded by MetaCyc_GH7P_2406_MONOMER.
- L-glutamine residue + sn-glycerol 3-phosphate(2-) <=> an ubiquinol + glycerone phosphate in the intracellular. MNXR63900_i (EC 1.1.5.3), encoded by MetaCyc_GH7P_2523_MONOMER.
- H(+) + an ubiquinol + S-adenosyl-L-homocysteine <=> S-adenosyl-L-methionine + a demethylated ubiquinol in the intracellular. MNXR21696_i (EC 2.1.1.64), encoded by MetaCyc_GH7P_2509_MONOMER.
- H(+) + S-adenosyl-L-homocysteine + menaquinol-8 <=> S-adenosyl-L-methionine + 2-demethylmenaquinol-8 in the intracellular. MNXR710_i (EC 2.1.1.163), encoded by MetaCyc_GH7P_4332_MONOMER.
- H(+) + 1,4-dihydroxy-2-naphthoate + all-trans-Octaprenyl diphosphate <=> diphosphate(3-) + CO(2) + 2-demethylmenaquinol-8 in the intracellular. MNXR55224_i (EC 2.5.1.74), encoded by MetaCyc_GH7P_4445_MONOMER.
- H(+) + an octanoyl-[acp] + malonyl-CoA <=> CoA + CO(2) + a 3-oxo-decanoyl-[acp] in the intracellular. MNXR63794_i (EC 2.3.1.41), encoded by MetaCyc_GH7P_1203_MONOMER or MetaCyc_GH7P_1207_MONOMER or MetaCyc_GH7P_2599_MONOMER.
- CO(2) + a 3-oxo-decanoyl-[acp] + holo-[acyl-carrier protein] <=> an octanoyl-[acp] + a malonyl-[acp] in the intracellular. MNXR37882_i (EC 2.3.1.41), no gene assigned.
- H(+) + NADH(2-) + a trans oct-2-enoyl-[acp] <=> an octanoyl-[acp] + NAD(+) in the intracellular. MNXR23950_i (EC 1.3.1.9), no gene assigned.
- an octanoyl-[acp] + lipoylprotein <=> a [lipoyl-carrier protein] N6-octanoyl-L-lysine + holo-[acyl-carrier protein] in the intracellular. MNXR63989_i (EC 2.3.1.181), encoded by MetaCyc_GH7P_650_MONOMER.
- ATP + octanoate + lipoylprotein <=> diphosphate(3-) + AMP + a [lipoyl-carrier protein] N6-octanoyl-L-lysine in the intracellular. MNXR63877_i, no gene assigned.
- 2 5'-deoxyadenosine + 2 L-methionine zwitterion + a [lipoyl-carrier protein] N6-lipoyl-L-lysine <=> 2 S-adenosyl-L-methionine + a [lipoyl-carrier protein] N6-octanoyl-L-lysine + 2 hydrogen sulfide in the intracellular. MNXR63990_i (EC 2.8.1.8), encoded by MetaCyc_GH7P_647_MONOMER.
- H(+) + S-adenosyl-L-homocysteine + precorrin-1(8-) <=> S-adenosyl-L-methionine + uroporphyrinogen III(8-) in the intracellular. S-adenosyl-L-methionine:uroporphyrinogen-III C-methyltransferase (EC 2.1.1.107), encoded by MetaCyc_GH7P_4296_MONOMER.
- S-adenosyl-L-homocysteine + precorrin-2(7-) <=> S-adenosyl-L-methionine + precorrin-1(8-) in the intracellular. MNXR6043_i (EC 2.1.1.107), encoded by MetaCyc_GH7P_4296_MONOMER.
- H(+) + 2 S-adenosyl-L-homocysteine + precorrin-2(7-) <=> 2 S-adenosyl-L-methionine + uroporphyrinogen III(8-) in the intracellular. MNXR5286_i (EC 2.1.1.107), encoded by MetaCyc_GH7P_4296_MONOMER.
- 2 H(+) + 2-iminoacetate + 5'-deoxyadenosine + L-methionine zwitterion + 4-methylphenol + an oxidized electron acceptor <=> S-adenosyl-L-methionine + AH2 + L-tyrosine zwitterion in the intracellular. MNXR57578_i (EC 4.1.99.19), encoded by MetaCyc_GH7P_4512_MONOMER.
- AH2 + fumarate(2-) <=> succinate(2-) + an oxidized electron acceptor in the intracellular. succinate:acceptor oxidoreductase (EC 1.3.99.1), encoded by EcE24377A_0748 or EcE24377A_0749 or EcE24377A_0750 or EcE24377A_0751 or EcE24377A_4710 or EcE24377A_4711 or EcE24377A_4712 or EcE24377A_4713 or MetaCyc_GH7P_4691_MONOMER or MetaCyc_GH7P_4692_MONOMER or MetaCyc_GH7P_745_MONOMER or MetaCyc_GH7P_4693_MONOMER or MetaCyc_GH7P_4694_MONOMER.
- H(+) + H2O + (Z)-3-aminoacrylate + an oxidized electron acceptor <=> AH2 + (Z)-3-aminoperacrylic acid in the intracellular. MNXR63946_i, encoded by MetaCyc_GH7P_1119_MONOMER.
- AH2 + benzoylsuccinyl-CoA <=> 2-carboxymethyl-3-hydroxyphenylpropionyl-CoA + an oxidized electron acceptor in the intracellular. MNXR63676_i, encoded by MetaCyc_GH7P_1568_MONOMER or MetaCyc_GH7P_1654_MONOMER.
- H2O + a D-amino acid + an oxidized electron acceptor <=> H(+) + NH4(+) + AH2 + a 2-oxocarboxylate in the intracellular. D-amino-acid:(acceptor) oxidoreductase (deaminating) (EC 1.4.99.1), encoded by MetaCyc_GH7P_1324_MONOMER.
- H(+) + NADH(2-) + an oxidized electron acceptor <=> AH2 + NAD(+) in the intracellular. NADH:acceptor oxidoreductase (EC 1.6.99.3, 1.6.99.5), encoded by MetaCyc_GH7P_1222_MONOMER or MetaCyc_GH7P_2550_MONOMER or MetaCyc_GH7P_2551_MONOMER or MetaCyc_GH7P_2552_MONOMER or MetaCyc_GH7P_2553_MONOMER or MetaCyc_GH7P_2554_MONOMER or MetaCyc_GH7P_2555_MONOMER or MetaCyc_GH7P_2556_MONOMER or MetaCyc_GH7P_2557_MONOMER or MetaCyc_GH7P_2558_MONOMER or MetaCyc_GH7P_2559_MONOMER or MetaCyc_GH7P_2560_MONOMER or MetaCyc_GH7P_2561_MONOMER or MetaCyc_GH7P_2562_MONOMER.
- H(+) + AH2 + N-methylmyosmine <=> (S)-nicotine + an oxidized electron acceptor in the intracellular. MNXR62777_i (EC 1.3.99.-), no gene assigned.
- H2O + an oxidized electron acceptor + 4-oxo-4-(pyridin-3-yl)butanoate <=> AH2 + 4-(6-hydroxypyridin-3-yl)-4-oxobutanoate in the intracellular. MNXR62780_i, no gene assigned.
- AH2 <=> an oxidized electron acceptor + H2 in the intracellular. hydrogen:(acceptor) oxidoreductase (EC 1.12.1.2, 1.12.2.1, 1.12.99.6), encoded by MetaCyc_GH7P_1079_MONOMER or MetaCyc_GH7P_1080_MONOMER or MetaCyc_GH7P_1170_MONOMER or MetaCyc_GH7P_1870_MONOMER or MetaCyc_GH7P_2189_MONOMER or MetaCyc_GH7P_2748_MONOMER or MetaCyc_GH7P_3445_MONOMER or MetaCyc_GH7P_3446_MONOMER or MetaCyc_GH7P_1078_MONOMER or MetaCyc_GH7P_3444_MONOMER or MetaCyc_GH7P_3448_MONOMER.
- AH2 + hydroxylamine <=> NH4(+) + H2O + an oxidized electron acceptor in the intracellular. ammonia:acceptor oxidoreductase (EC 1.7.99.1), encoded by MetaCyc_GH7P_940_MONOMER.
- H2O + 3-demethylubiquinol-8 + an oxidized electron acceptor <=> 5-methoxy-2-methyl-3-octaprenylhydroquinone + AH2 + dioxygen in the intracellular. MNXR62055_i (EC 1.14.-.-), encoded by MetaCyc_GH7P_687_MONOMER.
- H(+) + 5-methoxy-2-methyl-3-octaprenylhydroquinone + S-adenosyl-L-homocysteine <=> S-adenosyl-L-methionine + 6-methoxy-2-octaprenylhydroquinone in the intracellular. MNXR36762_i (EC 2.1.1.201), encoded by MetaCyc_GH7P_4332_MONOMER.
- H2O + NADP(+) + 6-methoxy-2-octaprenylhydroquinone <=> H(+) + 2-methoxy-6-(all-trans-octaprenyl)phenol + dioxygen + NADPH in the intracellular. MNXR36761_i (EC 1.14.13.-), encoded by MetaCyc_GH7P_3218_MONOMER.
- H(+) + 2-iminoacetate + hydrogen peroxide <=> glycine + dioxygen in the intracellular. MNXR22261_i (EC 1.4.3.19), no gene assigned.
- H2O + 4-hydroxy-2-nonenal-[Cys-Gly] conjugate <=> glycine + 4-hydroxy-2-nonenal-[L-Cys] conjugate in the intracellular. MNXR63160_i (EC 3.4.11.2), encoded by MetaCyc_GH7P_1025_MONOMER.
- S-alkyl-L-cysteine + glycine <=> a [Cys-Gly]-S-conjugate + H2O in the intracellular. MNXR36124_i (EC 3.4.11.2), encoded by MetaCyc_GH7P_1025_MONOMER.
- glycine + a [glycine-cleavage complex H protein] N6-lipoyl-L-lysine <=> a [glycine-cleavage complex H protein] N6-aminomethyldihydrolipoyl-L-lysine + CO(2) in the intracellular. MNXR20389_i (EC 1.4.4.2), encoded by MetaCyc_GH7P_3213_MONOMER.
- a [glycine-cleavage complex H protein] N6-aminomethyldihydrolipoyl-L-lysine + (6S)-5,6,7,8-tetrahydrofolate <=> a [glycine-cleavage complex H protein] N6-dihydrolipoyl-L-lysine + NH4(+) + (6R)-5,10-methylenetetrahydrofolate in the intracellular. MNXR20390_i (EC 2.1.2.10), encoded by MetaCyc_GH7P_3215_MONOMER.
- H(+) + NADH(2-) + a [glycine-cleavage complex H protein] N6-lipoyl-L-lysine <=> a [glycine-cleavage complex H protein] N6-dihydrolipoyl-L-lysine + NAD(+) in the intracellular. MNXR23378_i (EC 1.8.1.4), no gene assigned.
- H2O + 2 NAD(+) + UDP-N-acetyl-alpha-D-mannosamine <=> 3 H(+) + 2 NADH(2-) + UDP-N-acetyl-beta-D-mannosaminouronate in the intracellular. MNXR64215_i (EC 1.1.1.-), encoded by MetaCyc_GH7P_4276_MONOMER.
- H(+) + UDP + beta-D-ManNAcA-(1->4)-alpha-D-GlcNAc-1-diphospho-ditrans,octacis-undecaprenol <=> N-acetyl-D-glucosaminyldiphospho-ditrans,octacis-undecaprenol + UDP-N-acetyl-beta-D-mannosaminouronate in the intracellular. MNXR56888_i (EC 2.4.1.180), encoded by MetaCyc_GH7P_4285_MONOMER.
- UDP-N-acetyl-alpha-D-glucosamine(2-) + ditrans,octacis-undecaprenyl phosphate <=> N-acetyl-D-glucosaminyldiphospho-ditrans,octacis-undecaprenol + UMP(2-) in the intracellular. UDP-N-acetyl-D-glucosamine:undecaprenyl-phosphate N-acetyl-D-glucosamine phosphotransferase (EC 2.7.8.33), encoded by MetaCyc_GH7P_4273_MONOMER.
- UMP(2-) + H2O <=> uridine + phosphate in the intracellular. RXN-14025, encoded by MetaCyc_GH7P_516_MONOMER or MetaCyc_GH7P_3028_MONOMER or MetaCyc_GH7P_4948_MONOMER.
- H2O + uridine <=> uracil + aldehydo-D-ribose in the intracellular. MNXR6175_i (EC 3.2.2.3), encoded by MetaCyc_GH7P_30_MONOMER.
- H2O + cytidine <=> aldehydo-D-ribose + cytosine in the intracellular. MNXR5507_i (EC 3.2.2.-), no gene assigned.
- H2O + adenosine <=> adenine + aldehydo-D-ribose in the intracellular. MNXR20082_i (EC 3.2.2.7), encoded by MetaCyc_GH7P_30_MONOMER.
- H(+) + ADP + D-ribose 5-phosphate <=> aldehydo-D-ribose + ATP in the intracellular. MNXR62118_i (EC 2.7.1.15), encoded by MetaCyc_GH7P_4244_MONOMER.
- beta-D-ribose <=> aldehydo-D-ribose in the intracellular. MNXR24255_i, no gene assigned.
- H2O + guanosine <=> aldehydo-D-ribose + guanine in the intracellular. MNXR24172_i (EC 3.2.2.1), no gene assigned.
- 7-ammoniomethyl-7-deazaguanine + a guanine34 in tRNA <=> a 7-aminomethyl-7-deazaguanosine34 in tRNA + guanine in the intracellular. MNXR63854_i (EC 2.4.2.29), encoded by MetaCyc_GH7P_434_MONOMER.
- 2 H(+) + an epoxyqueuosine34 in tRNA + adenine + L-methionine zwitterion <=> a 7-aminomethyl-7-deazaguanosine34 in tRNA + S-adenosyl-L-methionine in the intracellular. MNXR24120_i (EC 2.4.99.17), encoded by MetaCyc_GH7P_433_MONOMER.
- H(+) + DNA-6-Methyl-Amino-Purines + S-adenosyl-L-homocysteine <=> DNA-Adenines + S-adenosyl-L-methionine in the intracellular. R02961 (EC 2.1.1.72), encoded by MetaCyc_GH7P_3837_MONOMER.
- H(+) + S-adenosyl-L-homocysteine + tRNA containing 5-methylaminomethyl-2-thiouridylate <=> S-adenosyl-L-methionine + a tRNA containing 5-aminomethyl-2-thiouridine in the intracellular. S-adenosyl-L-methionine:tRNA 5-methylaminomethyl-2-thiouridine methyltransferase (EC 2.1.1.61), encoded by MetaCyc_GH7P_1286_MONOMER or MetaCyc_GH7P_2600_MONOMER.
- H(+) + N2-methylguanine966 in 16S rRNA + S-adenosyl-L-homocysteine <=> guanine966 in 16S rRNA + S-adenosyl-L-methionine in the intracellular. MNXR57386_i (EC 2.1.1.171), encoded by MetaCyc_GH7P_3926_MONOMER.
- S-adenosyl-L-methionine + a reduced flavodoxin + a [formate C acetyltransferase]-glycine <=> a [formate C acetyltransferase]-glycin -2-yl radical + a flavodoxin semiquinone + 5'-deoxyadenosine + L-methionine zwitterion in the intracellular. MNXR49917_i (EC 1.97.1.4), encoded by MetaCyc_GH7P_974_MONOMER or MetaCyc_GH7P_4788_MONOMER.
- H(+) + biotin + 2 5'-deoxyadenosine + 2 L-methionine zwitterion + an unsulfurated sulfur acceptor <=> dethiobiotin(1-) + 2 S-adenosyl-L-methionine + S-sulfanyl-[acceptor] in the intracellular. MNXR49040_i (EC 2.8.1.6), encoded by MetaCyc_GH7P_832_MONOMER.
- H(+) + S-adenosyl-L-homocysteine + 5'-deoxyadenosine + L-methionine zwitterion + an unsulfurated sulfur acceptor + 2-methylthio-N-6-isopentyl adenosine-37 tRNA <=> 2 S-adenosyl-L-methionine + N-6-isopentyl adenosine-37 tRNA + S-sulfanyl-[acceptor] in the intracellular. MNXR49860_i (EC 2.8.1.-), encoded by MetaCyc_GH7P_686_MONOMER.
- an L-cysteine desulfurase + S-sulfanyl-[acceptor] <=> an [L-cysteine desulfurase]-S-sulfanyl-L-cysteine + a sulfur acceptor in the intracellular. MNXR49618_i, encoded by MetaCyc_GH7P_1883_MONOMER or MetaCyc_GH7P_1881_MONOMER or MetaCyc_GH7P_2796_MONOMER or MetaCyc_GH7P_3099_MONOMER.
- a carboxy-adenylated small subunit of molybdopterin synthase + an [L-cysteine desulfurase]-S-sulfanyl-L-cysteine <=> a thiocarboxylated small subunit of molybdopterin synthase + AMP + an L-cysteine desulfurase in the intracellular. MNXR22178_i (EC 2.8.1.11), no gene assigned.
- 2 a small subunit of molybdopterin synthase + molybdopterin(3-) <=> 2 a thiocarboxylated small subunit of molybdopterin synthase + precursor Z + H2O in the intracellular. MNXR63500_i (EC 2.8.1.12), encoded by MetaCyc_GH7P_841_MONOMER.
- diphosphate(3-) + precursor Z <=> GTP in the intracellular. MNXR9544_i (EC 4.1.99.18), encoded by MetaCyc_GH7P_838_MONOMER.
- AMP + an L-cysteine desulfurase + a thiocarboxy-adenylated-[ThiS-Protein] <=> an [L-cysteine desulfurase]-S-sulfanyl-L-cysteine + a carboxy-adenylated-[ThiS sulfur-carrier protein] in the intracellular. MNXR22265_i, no gene assigned.
- L-cysteine zwitterion + an L-cysteine desulfurase <=> L-alanine zwitterion + an [L-cysteine desulfurase]-S-sulfanyl-L-cysteine in the intracellular. MNXR24160_i (EC 2.8.1.7), encoded by MetaCyc_GH7P_1883_MONOMER or MetaCyc_GH7P_1881_MONOMER or MetaCyc_GH7P_2796_MONOMER or MetaCyc_GH7P_3099_MONOMER.
- H(+) + a pimelyl-[acp] + L-alanine zwitterion <=> 8-amino-7-oxononanoic acid zwitterion + CO(2) + holo-[acyl-carrier protein] in the intracellular. MNXR37414_i (EC 2.3.1.47), encoded by MetaCyc_GH7P_833_MONOMER.
- a cis-delta11-3-oxo-C30:1-[acp] + CO(2) + holo-[acyl-carrier protein] <=> a cis-delta9-C28:1-[acp] + a malonyl-[acp] in the intracellular. MNXR64020_i (EC 2.3.1.41), encoded by MetaCyc_GH7P_1203_MONOMER or MetaCyc_GH7P_1207_MONOMER or MetaCyc_GH7P_2599_MONOMER.
- a cis-delta5-C24:1-[acp] + a malonyl-[acp] <=> a cis-delta7-3-oxo-C26:1-[acp] + CO(2) + holo-[acyl-carrier protein] in the intracellular. MNXR64045_i (EC 2.3.1.41), encoded by MetaCyc_GH7P_1203_MONOMER or MetaCyc_GH7P_1207_MONOMER or MetaCyc_GH7P_2599_MONOMER.
- CO(2) + a 3-oxo-palmitoyl-[acp] + holo-[acyl-carrier protein] <=> a myristoyl-[acp] + a malonyl-[acp] in the intracellular. MNXR37885_i (EC 2.3.1.41), encoded by MetaCyc_GH7P_1203_MONOMER or MetaCyc_GH7P_1207_MONOMER or MetaCyc_GH7P_2599_MONOMER.
- H(+) + a myristoyl-[acp] + malonyl-CoA <=> CoA + CO(2) + a 3-oxo-palmitoyl-[acp] in the intracellular. MNXR63797_i (EC 2.3.1.41), encoded by MetaCyc_GH7P_1203_MONOMER or MetaCyc_GH7P_1207_MONOMER or MetaCyc_GH7P_2599_MONOMER.
- a cis-delta11-C30:1-[acp] + a malonyl-[acp] <=> a cis-delta13-3-oxo-C32:1-[acp] + CO(2) + holo-[acyl-carrier protein] in the intracellular. MNXR64034_i (EC 2.3.1.41), encoded by MetaCyc_GH7P_1203_MONOMER or MetaCyc_GH7P_1207_MONOMER or MetaCyc_GH7P_2599_MONOMER.
- a cis-delta13-C32:1-[acp] + a malonyl-[acp] <=> a cis-delta15-3-oxo-C34:1-[acp] + CO(2) + holo-[acyl-carrier protein] in the intracellular. MNXR64047_i (EC 2.3.1.41), encoded by MetaCyc_GH7P_1203_MONOMER or MetaCyc_GH7P_1207_MONOMER or MetaCyc_GH7P_2599_MONOMER.
- a cis-docos-3-enoyl-[acp] + a malonyl-[acp] <=> a cis-delta5-3-oxo-C24:1-[acp] + CO(2) + holo-[acyl-carrier protein] in the intracellular. MNXR64038_i (EC 2.3.1.41), encoded by MetaCyc_GH7P_1203_MONOMER or MetaCyc_GH7P_1207_MONOMER or MetaCyc_GH7P_2599_MONOMER.
- CO(2) + a 3-oxoacyl-[acp] + holo-[acyl-carrier protein] <=> a 2,3,4-saturated fatty acyl-[acp] + a malonyl-[acp] in the intracellular. MNXR36837_i (EC 2.3.1.41), encoded by MetaCyc_GH7P_1203_MONOMER or MetaCyc_GH7P_1207_MONOMER or MetaCyc_GH7P_2599_MONOMER.
- a 1,2-diacylglycerol-3-phosphate + holo-[acyl-carrier protein] <=> 1-acyl-sn-glycerol 3-phosphate + a 2,3,4-saturated fatty acyl-[acp] in the intracellular. MNXR63931_i (EC 2.3.1.51), encoded by MetaCyc_GH7P_3467_MONOMER.
- a 1,2-diacylglycerol-3-phosphate + holo-[acyl-carrier protein] <=> 1-acyl-sn-glycerol 3-phosphate + acyl-[acyl-carrier protein] in the intracellular. acyl-ACP:1-acyl-sn-glycerol-3-phosphate 2-O-acyltransferase (EC 2.3.1.51), encoded by MetaCyc_GH7P_3467_MONOMER.
- sn-glycerol 3-phosphate(2-) + acyl-[acyl-carrier protein] <=> 1-acyl-sn-glycerol 3-phosphate + holo-[acyl-carrier protein] in the intracellular. acyl-ACP:sn-glycerol-3-phosphate 1-O-acyltransferase (EC 2.3.1.15), encoded by MetaCyc_GH7P_1202_MONOMER or MetaCyc_GH7P_3503_MONOMER or MetaCyc_GH7P_4575_MONOMER.
- CO(2) + a 3-oxo-myristoyl-[acp] + holo-[acyl-carrier protein] <=> a dodecanoyl-[acp] + a malonyl-[acp] in the intracellular. MNXR37884_i (EC 2.3.1.41), no gene assigned.
- CO(2) + a 3-oxo-octanoyl-[acp] + holo-[acyl-carrier protein] <=> a malonyl-[acp] + a hexanoyl-[acp] in the intracellular. MNXR37881_i (EC 2.3.1.41), no gene assigned.
- CoA + CO(2) + a 3-oxo-behenoyl-[acp] <=> icosanoyl-CoA(4-) + a malonyl-[acp] in the intracellular. MNXR24531_i (EC 2.3.1.41), encoded by MetaCyc_GH7P_1203_MONOMER or MetaCyc_GH7P_1207_MONOMER or MetaCyc_GH7P_2599_MONOMER.
- CO(2) + an acetoacetyl-[acp] + holo-[acyl-carrier protein] <=> acetyl-[acyl-carrier protein] + a malonyl-[acp] in the intracellular. MNXR47463_i (EC 2.3.1.41), no gene assigned.
- CO(2) + a 3-oxo-dodecanoyl-[acp] + holo-[acyl-carrier protein] <=> a decanoyl-[acp] + a malonyl-[acp] in the intracellular. MNXR37883_i (EC 2.3.1.41), no gene assigned.
- H(+) + a decanoyl-[acp] + malonyl-CoA <=> CoA + CO(2) + a 3-oxo-dodecanoyl-[acp] in the intracellular. MNXR63795_i (EC 2.3.1.41), encoded by MetaCyc_GH7P_1203_MONOMER or MetaCyc_GH7P_1207_MONOMER or MetaCyc_GH7P_2599_MONOMER.
- H(+) + a hexanoyl-[acp] + malonyl-CoA <=> CoA + CO(2) + a 3-oxo-octanoyl-[acp] in the intracellular. MNXR63793_i (EC 2.3.1.41), encoded by MetaCyc_GH7P_1203_MONOMER or MetaCyc_GH7P_1207_MONOMER or MetaCyc_GH7P_2599_MONOMER.
- H(+) + a dodecanoyl-[acp] + malonyl-CoA <=> CoA + CO(2) + a 3-oxo-myristoyl-[acp] in the intracellular. MNXR63796_i (EC 2.3.1.41), encoded by MetaCyc_GH7P_1203_MONOMER or MetaCyc_GH7P_1207_MONOMER or MetaCyc_GH7P_2599_MONOMER.
- H(+) + 3-methyl-2-oxobutanoate <=> CO(2) + isobutyraldehyde in the intracellular. MNXR22886_i (EC 4.1.1.72), no gene assigned.
- H(+) + NADH(2-) + isobutyryl-CoA <=> CoA + isobutyraldehyde + NAD(+) in the intracellular. MNXR63156_i (EC 1.2.1.10), encoded by MetaCyc_GH7P_373_MONOMER.
- H(+) + NADH(2-) + isobutyraldehyde <=> isobutanol + NAD(+) in the intracellular. MNXR22890_i (EC 1.1.1.1), encoded by MetaCyc_GH7P_379_MONOMER or MetaCyc_GH7P_1647_MONOMER or MetaCyc_GH7P_3460_MONOMER or MetaCyc_GH7P_1379_MONOMER or MetaCyc_GH7P_4064_MONOMER.
- H2O + octanal + NAD(+) <=> 2 H(+) + NADH(2-) + octanoate in the intracellular. MNXR20704_i (EC 1.2.1.3), encoded by MetaCyc_GH7P_1560_MONOMER or MetaCyc_GH7P_4063_MONOMER.
- (-)-ureidoglycolate + NAD(+) <=> oxalurate + NADH(2-) + H(+) in the intracellular. RXN0-7024, no gene assigned.
- 2 H(+) + NADH(2-) + sirohydrochlorin <=> H(+) + precorrin-2(7-) + NAD(+) in the intracellular. MNXR61936_i (EC 1.3.1.76), encoded by MetaCyc_GH7P_3818_MONOMER.
- H(+) + precorrin-3A(7-) + S-adenosyl-L-homocysteine <=> S-adenosyl-L-methionine + precorrin-2(7-) in the intracellular. MNXR4115_i (EC 2.1.1.130), no gene assigned.
- 4 H(+) + cobalt-precorrin-2 <=> precorrin-2(7-) + Co(2+) in the intracellular. MNXR63613_i (EC 4.99.1.3), no gene assigned.
- S-adenosyl-L-homocysteine + malonyl-CoA methyl ester <=> S-adenosyl-L-methionine + malonyl-CoA in the intracellular. MNXR62389_i (EC 2.1.1.197), no gene assigned.
- H(+) + a butyryl-[acp] + malonyl-CoA <=> CoA + CO(2) + a 3-oxo-hexanoyl-[acp] in the intracellular. MNXR63792_i (EC 2.3.1.41), encoded by MetaCyc_GH7P_1203_MONOMER or MetaCyc_GH7P_1207_MONOMER or MetaCyc_GH7P_2599_MONOMER.
- CO(2) + a 3-oxo-hexanoyl-[acp] + holo-[acyl-carrier protein] <=> a butyryl-[acp] + a malonyl-[acp] in the intracellular. MNXR37880_i (EC 2.3.1.41), no gene assigned.
- H(+) + NADH(2-) + a crotonyl-[acp] <=> a butyryl-[acp] + NAD(+) in the intracellular. MNXR23948_i (EC 1.3.1.9), encoded by MetaCyc_GH7P_1482_MONOMER.
- 5 H(+) + NADH(2-) + 2 reduced ferredoxin <=> 2 oxidized ferredoxin + NAD(+) + 2 H2 in the intracellular. hydrogen:NAD+, ferredoxin oxidoreductase (EC 1.12.1.4), encoded by MetaCyc_GH7P_1079_MONOMER or MetaCyc_GH7P_1080_MONOMER or MetaCyc_GH7P_2748_MONOMER or MetaCyc_GH7P_3445_MONOMER or MetaCyc_GH7P_3446_MONOMER.
- CO(2) + 2 reduced ferredoxin + succinyl-CoA <=> CoA + 2 oxidized ferredoxin + 2-oxoglutarate in the intracellular. MNXR61480_i (EC 1.2.7.3), no gene assigned.
- H(+) + 2-oxoglutarate <=> CO(2) + 4-oxobutanoate in the intracellular. 2-Oxoglutarate carboxy-lyase (EC 4.1.1.71), encoded by MetaCyc_GH7P_2542_MONOMER.
- 2 H(+) + L-2-amino-3-oxobutanoate <=> ammonioacetone + CO(2) in the intracellular. R03758 (EC 1.1.1.103), no gene assigned.
- a cis-delta19-C38:1-[acp] + a malonyl-[acp] <=> a cis-delta21-3-oxo-C40:1-[acp] + CO(2) + holo-[acyl-carrier protein] in the intracellular. MNXR64018_i (EC 2.3.1.41), no gene assigned.
- a cis-delta7-C26:1-[acp] + a malonyl-[acp] <=> a cis-delta9-3-oxo-C28:1-[acp] + CO(2) + holo-[acyl-carrier protein] in the intracellular. MNXR64033_i (EC 2.3.1.41), no gene assigned.
- H(+) + holo-[acyl-carrier protein] + malonyl-CoA <=> CoA + a malonyl-[acp] in the intracellular. MNXR62017_i (EC 2.3.1.39), encoded by MetaCyc_GH7P_1204_MONOMER.
- a 3-oxo-glutaryl-[acp] methyl ester + CoA + CO(2) <=> a malonyl-[acp] + malonyl-CoA methyl ester in the intracellular. MNXR62388_i (EC 2.3.1.180), no gene assigned.
- a cis-Δ3-decenoyl-[acp] + a malonyl-[acp] <=> a 3-oxo-cis-Δ5-dodecenoyl-[acp] + CO(2) + holo-[acyl-carrier protein] in the intracellular. MNXR37931_i, no gene assigned.
- 1-palmitoyl-sn-glycerol 3-phosphate + a palmitoyl-[acp] <=> dipalmitoyl phosphatidate + holo-[acyl-carrier protein] in the intracellular. MNXR38007_i (EC 2.3.1.51), encoded by MetaCyc_GH7P_3467_MONOMER.
- H2O + a palmitoyl-[acp] <=> H(+) + palmitate + holo-[acyl-carrier protein] in the intracellular. MNXR37887_i (EC 3.1.2.14), no gene assigned.
- H2O + a stearoyl-[acp] <=> H(+) + stearate + holo-[acyl-carrier protein] in the intracellular. MNXR63775_i (EC 3.1.2.14), no gene assigned.
- a 3-oxo-petroslinoyl-[acp] + CO(2) + holo-[acyl-carrier protein] <=> a Δ4-hexadecenoyl-[acp] + a malonyl-[acp] in the intracellular. MNXR37790_i, no gene assigned.
- a ubiquitin C-terminal thioester + H2O <=> a ubiquitin + holo-[acyl-carrier protein] in the intracellular. MNXR36937_i (EC 3.1.2.15, 3.4.19.12), encoded by MetaCyc_GH7P_2547_MONOMER.
- holo-[acyl-carrier protein] + Kdo2-lipid A(6-) <=> (KDO)2-(lauroyl)-lipid IVA + a myristoyl-[acp] in the intracellular. MNXR37201_i (EC 2.3.1.-), encoded by MetaCyc_GH7P_2070_MONOMER or MetaCyc_GH7P_4832_MONOMER.
- (KDO)2-(palmitoleoyl-myristoyl)-lipid A + holo-[acyl-carrier protein] <=> a myristoyl-[acp] + (KDO)2-(palmitoleoyl)-lipid IVA in the intracellular. MNXR37202_i (EC 2.3.1.-), encoded by MetaCyc_GH7P_2070_MONOMER or MetaCyc_GH7P_4832_MONOMER.
- H(+) + NADH(2-) + a trans tetradec-2-enoyl-[acp] <=> a myristoyl-[acp] + NAD(+) in the intracellular. MNXR23953_i (EC 1.3.1.9), encoded by MetaCyc_GH7P_1482_MONOMER.
- H2O + fluoroacetaldehyde + NAD(+) <=> 2 H(+) + NADH(2-) + fluoroacetate in the intracellular. fluoroacetaldehyde:NAD+ oxidoreductase (EC 1.2.1.69), no gene assigned.
- H(+) + NADH(2-) <=> NAD(+) + H2 in the intracellular. Hydrogen:NAD+ oxidoreductase (EC 1.12.1.2, 1.8.1.15), encoded by MetaCyc_GH7P_1079_MONOMER or MetaCyc_GH7P_1080_MONOMER or MetaCyc_GH7P_2748_MONOMER or MetaCyc_GH7P_3445_MONOMER or MetaCyc_GH7P_3446_MONOMER.
- 2 H(+) + reduced ferredoxin <=> oxidized ferredoxin + H2 in the intracellular. hydrogen:ferredoxin oxidoreductase (EC 1.12.7.2, 1.12.99.-), encoded by MetaCyc_GH7P_1079_MONOMER or MetaCyc_GH7P_1080_MONOMER or MetaCyc_GH7P_2748_MONOMER or MetaCyc_GH7P_3445_MONOMER or MetaCyc_GH7P_3446_MONOMER.
- reduced ferredoxin + an oxidized plastocyanin <=> oxidized ferredoxin + hnu + a reduced plastocyanin in the intracellular. plastocyanin:ferredoxin oxidoreductase (light-dependent) (EC 1.97.1.12), no gene assigned.
- 2 plastoquinol-9 + dioxygen <=> 2 plastoquinone-9 + 2 H2O + 4 hnu in the intracellular. MNXR26753_i (EC 1.10.3.9), no gene assigned.
- 2 H(+) + plastoquinol-9 + 2 an oxidized plastocyanin <=> 4 H(+) + plastoquinone-9 + 2 a reduced plastocyanin in the intracellular. Plastoquinol:oxidized-plastocyanin oxidoreductase (EC 1.10.9.1, 1.10.99.1), no gene assigned.
- H(+) + plastoquinone-9 + NADPH <=> plastoquinol-9 + NADP(+) in the intracellular. MNXR62581_i (EC 1.6.5.2), encoded by MetaCyc_GH7P_1113_MONOMER.
- a (1'-hydroxy-3',5'-dioxo-2'-(3''-oxobutanoyl)cyclohexyl)-3,5-dioxohexanethioate-[PKS-acp] + NADPH <=> a (1',5'-dihydroxy-3'-oxo-2'-(3''-oxobutanoyl)cyclohexyl)-3,5-dioxohexanethioate-[PKS-acp] + NADP(+) in the intracellular. MNXR24381_i (EC 1.3.1.-), encoded by MetaCyc_GH7P_313_MONOMER or MetaCyc_GH7P_448_MONOMER or MetaCyc_GH7P_1980_MONOMER or MetaCyc_GH7P_3451_MONOMER.
- H(+) + NADPH <=> NADP(+) + H2 in the intracellular. hydrogen:NADP+ oxidoreductase (EC 1.12.1.2, 1.12.1.3), encoded by MetaCyc_GH7P_1079_MONOMER or MetaCyc_GH7P_1080_MONOMER or MetaCyc_GH7P_2748_MONOMER or MetaCyc_GH7P_3445_MONOMER or MetaCyc_GH7P_3446_MONOMER.
- 2 H(+) + a reduced hydrogenase 3 <=> an oxidized hydrogenase 3 + H2 in the intracellular. MNXR62576_i, encoded by MetaCyc_GH7P_1079_MONOMER or MetaCyc_GH7P_1080_MONOMER or MetaCyc_GH7P_2748_MONOMER or MetaCyc_GH7P_3445_MONOMER or MetaCyc_GH7P_3446_MONOMER.
- H(+) + a reduced hydrogenase 3 + CO(2) <=> an oxidized hydrogenase 3 + formate in the intracellular. MNXR22038_i, no gene assigned.
- formate + oxalyl-CoA(5-) <=> oxalate(2-) + formyl-CoA in the intracellular. MNXR63855_i (EC 2.8.3.16), encoded by MetaCyc_GH7P_2643_MONOMER.
- H2O + formyl-CoA <=> H(+) + CoA + formate in the intracellular. MNXR61948_i (EC 3.1.2.10), no gene assigned.
- H2O + GTP <=> H(+) + formate + 7,8-dihydroneopterin 3'-triphosphate(4-) in the intracellular. GTP 7,8-8,9-dihydrolase (EC 3.5.4.16), encoded by MetaCyc_GH7P_2432_MONOMER.
- H2O + 4-deoxy-4-formamido-α-L-arabinopyranosyl ditrans,octacis-undecaprenyl phosphate <=> 4-amino-4-deoxy-alpha-L-arabinopyranosyl ditrans,octacis-undecaprenyl phosphate + formate in the intracellular. MNXR37985_i, no gene assigned.
- 2 4-amino-4-deoxy-alpha-L-arabinopyranosyl ditrans,octacis-undecaprenyl phosphate + Kdo2-lipid A(6-) <=> (beta-L-Ara4N)2-(KDO)2-lipid A(2-) + 2 ditrans,octacis-undecaprenyl phosphate in the intracellular. MNXR63857_i (EC 2.4.2.43), encoded by MetaCyc_GH7P_2534_MONOMER.